One subsystem of GFM_TBepimetabat4208_SEED_model (celawson87/reverseEcology), a genome-scale metabolic model of an organism or community that the file does not name: 9 reactions and 9 genes.
The model file names no subsystems; reactions are grouped by the subsystem or pathway that their identifiers have in BiGG, VMH, KEGG or MetaCyc, so a group may be only a fragment of its pathway.

1. Deamino-NAD+:ammonia ligase (AMP-forming), EC 6.3.1.5
   ATP + NH3 + Deamido-NAD => AMP + NAD + PPi  (cytosol_0)
   Genes: kb|g.236069.CDS.99

2. L-aspartate oxidase, EC 1.4.3.16
   L-Aspartate + O2 => H+ + Iminoaspartate + H2O2  (cytosol_0)
   Genes: kb|g.236069.CDS.582

3. quinolinate synthase, EC 2.5.1.72
   Iminoaspartate + Glycerone-phosphate => Quinolinate + H+ + 2 H2O + Phosphate  (cytosol_0)
   Genes: kb|g.236069.CDS.537

4. Nicotinate-nucleotide:pyrophosphate phosphoribosyltransferase, EC 2.4.2.19
   Quinolinate + 2 H+ + PRPP => CO2 + Nicotinate ribonucleotide + PPi  (cytosol_0)
   Genes: kb|g.236069.CDS.583

5. Nicotinate D-ribonucleoside:orthophosphate ribosyltransferase, EC 2.4.2.1
   Nicotinate D-ribonucleoside + Phosphate <=> Ribose 1-phosphate + Niacin  (cytosol_0)
   Genes: kb|g.236069.CDS.748

6. N-Ribosylnicotinamide:orthophosphate ribosyltransferase, EC 2.4.2.1
   Phosphate + N-Ribosylnicotinamide <=> Ribose 1-phosphate + Nicotinamide  (cytosol_0)
   Genes: kb|g.236069.CDS.748

7. NADPH:NAD+ oxidoreductase (B-specific), EC 1.6.1.2
   NAD + NADPH <=> NADP + NADH  (cytosol_0)
   Genes: (kb|g.236069.CDS.691 or kb|g.236069.CDS.690) or kb|g.236069.CDS.689

8. ATP:NAD+ 2'-phosphotransferase, EC 2.7.1.23
   ATP + NAD <=> NADP + ADP  (cytosol_0)
   Genes: kb|g.236069.CDS.968

9. Deamido-NAD+:L-glutamine amido-ligase (AMP-forming), EC 6.3.5.1
   ATP + H2O + Deamido-NAD + L-Glutamine => AMP + NAD + PPi + L-Glutamate  (cytosol_0)
   Genes: kb|g.236069.CDS.99

Genes: kb|g.236069.CDS.537, kb|g.236069.CDS.99, kb|g.236069.CDS.582, kb|g.236069.CDS.748, kb|g.236069.CDS.691, kb|g.236069.CDS.690, kb|g.236069.CDS.689, kb|g.236069.CDS.583, kb|g.236069.CDS.968

Subsystem: Nicotinate and nicotinamide metabolism